Ascorbate and aldarate metabolism in Bartonella grahamii (strain as4aup)
Subsystem of Path2Models BMID000000140770, a genome-scale metabolic model of Bartonella grahamii (strain as4aup). It holds 2 reactions and 1 gene.
The model assigns no subsystems; reactions are grouped by the KEGG pathway of their KEGG reaction, so a group may be only a fragment of its pathway. Arrows are two-way because the pipeline did not curate directions.

reaction | equation | compartment | EC | gene rule | PMID
MNXR5727_i: 2,5-dioxopentanoate:NADP+ 5-oxidoreductase | H2O + NADP(+) + 2,5-dioxopentanoate <-> 2 H(+) + 2-oxoglutarate + NADPH | intracellular | 1.2.1.-, 1.2.1.26, 1.2.1.3 | Bgr_03900 | -
MNXR31570_i: D-Glucuronolactone:NAD+ oxidoreductase | 3 H(+) + NADH(2-) + D-glucarate <-> D-glucurono-6,3-lactone + 2 H2O + NAD(+) | intracellular | 1.2.1.3 | Bgr_03900 | -